Ubiquinone synthesis in Homo sapiens
Subsystem of humanGEM (SysBioChalmers/EnzymeConstrained_humanModels), a genome-scale metabolic model of Homo sapiens. It holds 10 reactions and 3 genes.

reaction | equation | compartment | EC | gene rule | PMID
34HPLFM: 3- (4-Hydroxyphenyl-)Lactate Formation | 4-hydroxyphenylpyruvate + H+ + NADH => NAD+ + 4-hydroxyphenyllactate | mitochondria | 1.1.1.222, 1.1.1.237 | - | 11583838, 12232327
T4HCINNMFM: 4-Hydroxycinnamate Formation | 4-hydroxyphenyllactate => H2O + 4-coumarate | mitochondria | 4.2.1.- | - | 11583838, 12232327
COUCOAFm: P-Coumaroyl Coenzyme A Formation | ATP + CoA + 4-coumarate => AMP + PPi + 4-coumaroyl-CoA | mitochondria | 6.2.1.12 | - | 11583838, 12232327
4HBZCOAFm: 4-Hydroxybenzoyl Coenzyme A Formation | CoA + H2O + NAD+ + 4-coumaroyl-CoA => acetyl-CoA + H+ + NADH + 4-hydroxybenzoyl-CoA | mitochondria | - | - | 11583838, 12232327
4HBZFm: 4-Hydroxybenzoate Formation | H2O + 4-hydroxybenzoyl-CoA => 4-hydroxybenzoate + CoA + H+ | mitochondria | 3.1.2.23 | - | 11583838, 12232327
3DPHBH1: Hydroxylation of 3-Decaprenyl-4-Hydroxybenzoate (NADH) | 3-decaprenyl-4-hydroxybenzoate + H+ + NADH + O2 => 3,4-dihydroxy-5-all-trans-decaprenylbenzoate + H2O + NAD+ | mitochondria | - | - | 11051212
COQ6m: Ubiquinone Biosynthesis Monooxgenase Coq6 | 2-methoxy-6-(all-trans-decaprenyl)phenol + O2 => H2O + 2-Decaprenyl-6-Methoxy-1,4-Benzoquinone | mitochondria | - | COQ6 | 11051212, 1965190, 7380842
COQ5m: Ubiquinone Biosynthesis Methyltransferase Coq5 | SAM + 2-Decaprenyl-6-Methoxy-1,4-Benzoquinone => H+ + SAH + 2-Decaprenyl-6-Methoxy-3-Methyl-1,4-Benzoquinone | mitochondria | - | - | 10777520, 1965190, 7380842
COQ7m: Ubiquinone Biosynthesis Coq7 | H+ + NADPH + O2 + 2-Decaprenyl-6-Methoxy-3-Methyl-1,4-Benzoquinone => H2O + NADP+ + 2-Decaprenyl-5-Hydroxy-6-Methoxy-3-Methyl-1,4-Benzoquinone | mitochondria | 3.1.1.1 | COQ7 | 11051212, 1965190, 7380842
COQ3m: Methyltransferase Coq3 | SAM + 2-Decaprenyl-5-Hydroxy-6-Methoxy-3-Methyl-1,4-Benzoquinone => H+ + SAH + ubiquinone | mitochondria | - | COQ3 | 10777520, 11051212, 1965190, 7380842